Pathway: Metabolic pathways - Leucoraja erinaceus (little skate) (part 12 of 13)
KEGG pathway leri01100
Organism: Leucoraja erinaceus (little skate) (Eukaryotes > Animals > other Vertebrates > Cartilaginous fishes)
The steps and any description are KEGG's general ones. This genome's genes are matched to them by orthology.

## Further reactions
beta-D-Fructose 2,6-bisphosphate <=> beta-D-Fructose 6-phosphate. beta-D-Fructose 2,6-bisphosphate + H2O <=> beta-D-Fructose 6-phosphate + Orthophosphate (R02731, EC 3.1.3.46). Catalysed by 6-phosphofructo-2-kinase / fructose-2,6-biphosphatase 3: pfkfb3 (129707952); fructose-2,6-bisphosphatase: 129707750.
beta-D-Fructose 6-phosphate <=> alpha-D-Glucose 6-phosphate. alpha-D-Glucose 6-phosphate <=> beta-D-Fructose 6-phosphate (R02740, EC 5.3.1.9). Catalysed by glucose-6-phosphate isomerase: 129705288.
2-Deoxy-D-ribose 1-phosphate <=> 2-Deoxy-D-ribose 5-phosphate (R02749, EC 5.4.2.7). Catalysed by phosphoglucomutase / phosphopentomutase: pgm2.
2-Deoxy-D-ribose 5-phosphate <=> D-Glyceraldehyde 3-phosphate. 2-Deoxy-D-ribose 5-phosphate <=> D-Glyceraldehyde 3-phosphate + Acetaldehyde (R01066, EC 4.1.2.4). Catalysed by deoxyribose-phosphate aldolase: dera (129707696).
2-Deoxy-D-ribose 5-phosphate <=> Deoxyribose. 2-Deoxy-D-ribose 5-phosphate + ADP <=> Deoxyribose + ATP (R02750, EC 2.7.1.15). Catalysed by ribokinase: rbks.
(3R)-3-Hydroxyacyl-[acyl-carrier protein] <=> trans-2,3-Dehydroacyl-[acyl-carrier protein]. (3R)-3-Hydroxyacyl-[acyl-carrier protein] <=> trans-2,3-Dehydroacyl-[acyl-carrier protein] + H2O (R10208, EC 4.2.1.-). Catalysed by 3-hydroxyacyl-thioester dehydratase, animal type: 129704468.
P1,P4-Bis(5'-xanthosyl) tetraphosphate <=> XTP. P1,P4-Bis(5'-xanthosyl) tetraphosphate + H2O <=> XTP + Xanthosine 5'-phosphate (R02805, EC 3.6.1.17). Catalysed by bis(5'-nucleosidyl)-tetraphosphatase: nudt2.
XTP <=> Xanthosine 5'-phosphate. XTP + H2O <=> Xanthosine 5'-phosphate + Diphosphate (R02720, EC 3.6.1.66). Catalysed by XTP/dITP diphosphohydrolase: itpa.
21-Deoxycortisol <=> Cortisol. 21-Deoxycortisol + [Reduced NADPH---hemoprotein reductase] + Oxygen <=> Cortisol + [Oxidized NADPH---hemoprotein reductase] + H2O (R02838, EC 1.14.14.16). Catalysed by steroid 21-monooxygenase: 129715729.
5-Hydroxyindoleacetaldehyde <=> Serotonin. Serotonin + H2O + Oxygen <=> 5-Hydroxyindoleacetaldehyde + Ammonia + Hydrogen peroxide (R02908, EC 1.4.3.4). Catalysed by monoamine oxidase: 129702194, maoa.
Pantetheine <=> Pantetheine 4'-phosphate. ATP + Pantetheine <=> ADP + Pantetheine 4'-phosphate (R02971, EC 2.7.1.33). Catalysed by type II pantothenate kinase: 129701617, 129703299.
Leukotriene B4 <=> Leukotriene A4. Leukotriene A4 + H2O <=> Leukotriene B4 (R03057, EC 3.3.2.6). Catalysed by leukotriene-A4 hydrolase: lta4h (129707630).
Leukotriene A4 <=> 5(S)-HPETE. 5(S)-HPETE <=> Leukotriene A4 + H2O (R03058, EC 1.13.11.34). Catalysed by arachidonate 5-lipoxygenase: 129694146, 129713061, 129713062.
5(S)-HPETE <=> Arachidonate. Arachidonate + Oxygen <=> 5(S)-HPETE (R01595, EC 1.13.11.34). Catalysed by arachidonate 5-lipoxygenase: 129694146, 129713061, 129713062.
5(S)-HPETE <=> 5(S)-HETE. 2 Glutathione + 5(S)-HPETE <=> Glutathione disulfide + 5(S)-HETE + H2O (R07034, EC 1.11.1.12). Catalysed by phospholipid-hydroperoxide glutathione peroxidase: 129711308.
Leukotriene C4 <=> Leukotriene A4. Leukotriene A4 + Glutathione <=> Leukotriene C4 (R03059, EC 4.4.1.20). Catalysed by leukotriene-C4 synthase: ltc4s (129701576).
3-Mercaptolactate <=> Mercaptopyruvate. 3-Mercaptolactate + NAD+ <=> Mercaptopyruvate + NADH + H+ (R03104, EC 1.1.1.27). Catalysed by L-lactate dehydrogenase: 129705586, 129705806, ldhba.
N-Formyl-L-aspartate <=> L-Aspartate. N-Formyl-L-aspartate + H2O <=> Formate + L-Aspartate (R00526, EC 3.5.1.15). Catalysed by aspartoacylase: aspa.
4-Trimethylammoniobutanal <=> 4-Trimethylammoniobutanoate. 4-Trimethylammoniobutanal + NAD+ + H2O <=> 4-Trimethylammoniobutanoate + NADH + H+ (R03283, EC 1.2.1.3, 1.2.1.47). Catalysed by aldehyde dehydrogenase (NAD+): 129709155, 129710558, 129710561, 129713971; aldehyde dehydrogenase family 9 member A1: aldh9a1a.1; aldehyde dehydrogenase family 7 member A1: aldh7a1.
4-Trimethylammoniobutanoate <=> Carnitine. 4-Trimethylammoniobutanoate + 2-Oxoglutarate + Oxygen <=> Carnitine + Succinate + CO2 (R02397, EC 1.14.11.1). Catalysed by gamma-butyrobetaine dioxygenase: bbox1 (129705553).
Pseudouridine <=> Pseudouridine 5'-phosphate. ATP + Pseudouridine <=> ADP + Pseudouridine 5'-phosphate (R03315, EC 2.7.1.83). Catalysed by pseudouridylate synthase / pseudouridine kinase: zgc:136858.
D-myo-Inositol 1,3-bisphosphate <=> Inositol 1-phosphate. D-myo-Inositol 1,3-bisphosphate + H2O <=> Inositol 1-phosphate + Orthophosphate (R03330, EC 3.1.3.64). Catalysed by myotubularin: mtm1.
Protein lysine <=> Procollagen 5-hydroxy-L-lysine. Protein lysine + 2-Oxoglutarate + Oxygen <=> Procollagen 5-hydroxy-L-lysine + Succinate + CO2 (R03376, EC 1.14.11.4). Catalysed by procollagen-lysine,2-oxoglutarate 5-dioxygenase 1: plod1a (129711559); procollagen-lysine,2-oxoglutarate 5-dioxygenase 2: plod2 (129703322).
Procollagen 5-hydroxy-L-lysine <=> 5-(D-Galactosyloxy)-L-lysine-procollagen. UDP-alpha-D-galactose + Procollagen 5-hydroxy-L-lysine <=> UDP + 5-(D-Galactosyloxy)-L-lysine-procollagen (R03380, EC 2.4.1.50). Catalysed by collagen beta-1,O-galactosyltransferase: 129701273, cercam (129711999), 129714365.
L-Hydroxylysine <=> 5-Phosphooxy-L-lysine. GTP + L-Hydroxylysine <=> GDP + 5-Phosphooxy-L-lysine (R03378, EC 2.7.1.81). Catalysed by hydroxylysine kinase: 129713553, 129713554, 129713556, 129713559.
5-Phosphooxy-L-lysine <=> L-2-Aminoadipate 6-semialdehyde. 5-Phosphooxy-L-lysine + H2O <=> L-2-Aminoadipate 6-semialdehyde + Ammonia + Orthophosphate (R10270, EC 4.2.3.134). Catalysed by 5-phosphonooxy-L-lysine phospho-lyase: phykpl (129701744).
1-(1-Alkenyl)-sn-glycero-3-phosphoethanolamine <=> sn-Glycero-3-phosphoethanolamine. 1-(1-Alkenyl)-sn-glycero-3-phosphoethanolamine + H2O <=> Aldehyde + sn-Glycero-3-phosphoethanolamine (R03415, EC 3.3.2.2). Catalysed by alkenylglycerophosphocholine hydrolase: tmem86a (129705770), 129706287, 129713191, 129713192, 129713786.
N6,N6,N6-Trimethyl-L-lysine <=> (3S)-3-Hydroxy-N6,N6,N6-trimethyl-L-lysine. N6,N6,N6-Trimethyl-L-lysine + 2-Oxoglutarate + Oxygen <=> (3S)-3-Hydroxy-N6,N6,N6-trimethyl-L-lysine + Succinate + CO2 (R03451, EC 1.14.11.8). Catalysed by trimethyllysine dioxygenase: tmlhe (129702189).
1D-myo-Inositol 3,4,5,6-tetrakisphosphate <=> 1D-myo-Inositol 1,3,4,5,6-pentakisphosphate. ATP + 1D-myo-Inositol 3,4,5,6-tetrakisphosphate <=> ADP + 1D-myo-Inositol 1,3,4,5,6-pentakisphosphate (R03479, EC 2.7.1.134). Catalysed by inositol-1,3,4-trisphosphate 5/6-kinase / inositol-tetrakisphosphate 1-kinase: itpk1a, 129714116, 129714118.
Phylloquinone <=> Vitamin K1 epoxide. Phylloquinone + Oxidized dithiothreitol + H2O <=> Vitamin K1 epoxide + Dithiothreitol (R03511, EC 1.17.4.4). Catalysed by vitamin-K-epoxide reductase (warfarin-sensitive): vkorc1l1 (129710805).
Vitamin K1 epoxide <=> Phylloquinol. Gla protein + Vitamin K1 epoxide + H2O <=> Gla protein precursor + Phylloquinol + CO2 + Oxygen (R05144, EC 4.1.1.90). Catalysed by vitamin K-dependent gamma-carboxylase: ggcx (129713416).
2-Hydroxyglutarate <=> 2-Oxoglutarate. 2-Hydroxyglutarate + FAD <=> 2-Oxoglutarate + FADH2 (R03534, EC 1.1.99.2). Catalysed by 2-hydroxyglutarate dehydrogenase: l2hgdh (129700523).
Carbamate <=> Carbamoyl phosphate. ATP + Carbamate <=> ADP + Carbamoyl phosphate (R01395, EC 6.3.5.5). Catalysed by carbamoyl-phosphate synthase / aspartate carbamoyltransferase / dihydroorotase: cad.
L-Selenocysteine <=> L-Alanine + Hydrogen selenide. L-Selenocysteine + Reduced acceptor <=> Hydrogen selenide + L-Alanine + Acceptor (R03599, EC 4.4.1.16). Catalysed by selenocysteine lyase: scly (129703512).
Hydrogen selenide <=> Selenophosphoric acid. ATP + Hydrogen selenide + H2O <=> AMP + Selenophosphoric acid + Orthophosphate (R03595, EC 2.7.9.3). Catalysed by selenide, water dikinase: sephs1 (129707965).
Selenophosphoric acid <=> L-Selenocysteinyl-tRNA(Sec). O-Phosphoseryl-tRNA(Sec) + Selenophosphoric acid + H2O <=> L-Selenocysteinyl-tRNA(Sec) + 2 Orthophosphate (R08224, EC 2.9.1.2). Catalysed by O-phospho-L-seryl-tRNASec:L-selenocysteinyl-tRNA synthase: sepsecs (129698812).
Linoleate <=> Phosphatidylcholine. Phosphatidylcholine + H2O <=> 1-Acyl-sn-glycero-3-phosphocholine + Linoleate (R07064, EC 3.1.1.4). Catalysed by secretory phospholipase A2: 129695135, pla2g12a, 129705924, 129706723, pla2g10, 129709119, 129709120, 129709121, 129709122, pla2g3, 129709284, 129709285, 129709286, 129709548, 129710847, 129712932, pla2g12b, 129715671; cytosolic phospholipase A2: 129700513, 129701123; calcium-independent phospholipase A2: pla2g6; HRAS-like suppressor 3: 129694785, 129694787, 129694788.
Glutaminyl-tRNA <=> L-Glutamine. ATP + L-Glutamine + tRNA(Gln) <=> AMP + Diphosphate + Glutaminyl-tRNA (R03652, EC 6.1.1.18). Catalysed by glutaminyl-tRNA synthetase: qars1 (129704642).
L-Dopachrome <=> 5,6-Dihydroxyindole-2-carboxylate (R03673, EC 5.3.3.12). Catalysed by dopachrome tautomerase: dct (129698003).
5,6-Dihydroxyindole-2-carboxylate <=> 5,6-Indolequinone-2-carboxylic acid. 2 5,6-Dihydroxyindole-2-carboxylate + Oxygen <=> 2 5,6-Indolequinone-2-carboxylic acid + 2 H2O (R08965, EC 1.14.18.-). Catalysed by tyrosinase-related protein 1: 129695549.
5,6-Dihydroxyindole <=> Indole-5,6-quinone. 2 5,6-Dihydroxyindole + Oxygen <=> 2 Indole-5,6-quinone + 2 H2O (R04884, EC 1.14.18.1). Catalysed by tyrosinase: tyr.
Aminoacetone <=> Methylglyoxal. Aminoacetone + H2O + Oxygen <=> Methylglyoxal + Ammonia + Hydrogen peroxide (R02529, EC 1.4.3.21, 1.4.3.4). Catalysed by monoamine oxidase: 129702194, maoa; primary-amine oxidase: aoc2.
Linoleoyl-CoA <=> gamma-Linolenoyl-CoA. Linoleoyl-CoA + 2 Ferrocytochrome b5 + Oxygen + 2 H+ <=> gamma-Linolenoyl-CoA + 2 Ferricytochrome b5 + 2 H2O (R03814, EC 1.14.19.3). Catalysed by acyl-CoA 6-desaturase (Delta-6 desaturase): fads2 (129705771).
Tryparedoxin <=> Tryparedoxin disulfide. 2'-Deoxyribonucleoside diphosphate + Tryparedoxin disulfide + H2O <=> Ribonucleoside diphosphate + Tryparedoxin (R08363, EC 1.17.4.1). Catalysed by ribonucleoside-diphosphate reductase subunit M1: rrm1; ribonucleoside-diphosphate reductase subunit M2: 129697083, rrm2l.
Protein lysine <=> Protein N6-methyl-L-lysine. Protein lysine + S-Adenosyl-L-methionine <=> Protein N6-methyl-L-lysine + S-Adenosyl-L-homocysteine (R03875, EC 2.1.1.354, 2.1.1.355, 2.1.1.356, 2.1.1.357, 2.1.1.359, 2.1.1.360, 2.1.1.361, 2.1.1.367, 2.1.1.370, 2.1.1.371, 2.1.1.60). Catalysed by [histone H3]-lysine9 N-methyltransferase (ecotropic virus integration site 1 protein): 129703274; [histone H3]-lysine4 N-trimethyltransferase ASH1L: 129715786; [histone H3]-lysine4 N-trimethyltransferase MLL1: kmt2a (129712254); [histone H3]-lysine4 N-trimethyltransferase MLL2: kmt2d (129714725); [histone H3]-lysine4 N-trimethyltransferase MLL3: kmt2ca (129714455); [histone H3]-lysine4 N-trimethyltransferase MLL5: kmt2e (129707817); [histone H3]-lysine9 N-trimethyltransferase SUV39H: 129707975; [histone H3]-lysine9 N-trimethyltransferase EHMT: 129711920, ehmt2 (129716250); [histone H3]-lysine4 N-trimethyltransferase SETD1: 129709397; [histone H3]-lysine36 N-trimethyltransferase: setd2 (129714861); [histone H3]-lysine36 N-dimethyltransferase NSD2: nsd2 (129707813); [histone H3]-lysine4 N-dimethyltransferase / [histone H3]-lysine27 N-dimethyltransferase: nsd3 (129713203); [histone H3]-lysine4/36 N-trimethyltransferase SMYD: smyd3 (129699466), 129699728, 129700638; [histone H3]-lysine79 N-trimethyltransferase: dot1l (129711131); [histone H4]-lysine20 N-methyltransferase SETD8: 129709245; [histone H3]-lysine27 N-trimethyltransferase EZH2: ezh2 (129710221); [histone H3]-lysine9 N-trimethyltransferase PRDM2: 129711463; [histone H3]-lysine36 N-dimethyltransferase SETMAR: setmar (129704555); [histone H3]-lysine36 N-dimethyltransferase NSD1: 129701609; [histone H3]-lysine9 N-trimethyltransferase SETDB2: 129702836; calmodulin-lysine N-methyltransferase: camkmt (129699653); [histone H4]-lysine20 N-methyltransferase PRDM6: prdm6 (129695800); [histone H3]-lysine4 N-trimethyltransferase PRDM7/9: 129693732; [histone H3]-lysine9 N-methyltransferase: prdm16 (129711763).
Protein N6-methyl-L-lysine <=> Protein N6,N6-dimethyl-L-lysine. S-Adenosyl-L-methionine + Protein N6-methyl-L-lysine <=> S-Adenosyl-L-homocysteine + Protein N6,N6-dimethyl-L-lysine (R04866, EC 2.1.1.354, 2.1.1.355, 2.1.1.356, 2.1.1.357, 2.1.1.359, 2.1.1.360, 2.1.1.362, 2.1.1.370, 2.1.1.371, 2.1.1.60). Catalysed by [histone H3]-lysine4 N-trimethyltransferase ASH1L: 129715786; [histone H3]-lysine4 N-trimethyltransferase MLL1: kmt2a; [histone H3]-lysine4 N-trimethyltransferase MLL2: kmt2d; [histone H3]-lysine4 N-trimethyltransferase MLL3: kmt2ca; [histone H3]-lysine4 N-trimethyltransferase MLL5: kmt2e; [histone H3]-lysine9 N-trimethyltransferase SUV39H: 129707975; [histone H3]-lysine9 N-trimethyltransferase EHMT: 129711920, ehmt2; [histone H3]-lysine4 N-trimethyltransferase SETD1: 129709397; [histone H3]-lysine36 N-trimethyltransferase: setd2; [histone H3]-lysine36 N-dimethyltransferase NSD2: nsd2; [histone H3]-lysine4 N-dimethyltransferase / [histone H3]-lysine27 N-dimethyltransferase: nsd3; [histone H3]-lysine4/36 N-trimethyltransferase SMYD: smyd3, 129699728, 129700638; [histone H3]-lysine79 N-trimethyltransferase: dot1l; [histone H4]-N-methyl-L-lysine20 N-methyltransferase: kmt5b (129705710), 129713956; [histone H3]-lysine27 N-trimethyltransferase EZH2: ezh2; [histone H3]-lysine9 N-trimethyltransferase PRDM2: 129711463; [histone H3]-lysine36 N-dimethyltransferase SETMAR: setmar; [histone H3]-lysine36 N-dimethyltransferase NSD1: 129701609; [histone H3]-lysine9 N-trimethyltransferase SETDB2: 129702836; calmodulin-lysine N-methyltransferase: camkmt; [histone H3]-lysine4 N-trimethyltransferase PRDM7/9: 129693732.
Protein N6,N6-dimethyl-L-lysine <=> Protein N6,N6,N6-trimethyl-L-lysine. S-Adenosyl-L-methionine + Protein N6,N6-dimethyl-L-lysine <=> S-Adenosyl-L-homocysteine + Protein N6,N6,N6-trimethyl-L-lysine (R04867, EC 2.1.1.354, 2.1.1.355, 2.1.1.356, 2.1.1.359, 2.1.1.360, 2.1.1.366, 2.1.1.60). Catalysed by [histone H3]-lysine4 N-trimethyltransferase ASH1L: 129715786; [histone H3]-lysine4 N-trimethyltransferase MLL1: kmt2a; [histone H3]-lysine4 N-trimethyltransferase MLL2: kmt2d; [histone H3]-lysine4 N-trimethyltransferase MLL3: kmt2ca; [histone H3]-lysine4 N-trimethyltransferase MLL5: kmt2e; [histone H3]-lysine9 N-trimethyltransferase SUV39H: 129707975; [histone H3]-lysine9 N-trimethyltransferase EHMT: 129711920, ehmt2; [histone H3]-N6,N6-dimethyl-lysine9 N-methyltransferase: 129715984; [histone H3]-lysine4 N-trimethyltransferase SETD1: 129709397; [histone H3]-lysine36 N-trimethyltransferase: setd2; [histone H3]-lysine36 N-dimethyltransferase NSD2: nsd2; [histone H3]-lysine4 N-dimethyltransferase / [histone H3]-lysine27 N-dimethyltransferase: nsd3; [histone H3]-lysine4/36 N-trimethyltransferase SMYD: smyd3, 129699728, 129700638; [histone H3]-lysine79 N-trimethyltransferase: dot1l; [histone H3]-lysine27 N-trimethyltransferase EZH2: ezh2; [histone H3]-lysine9 N-trimethyltransferase PRDM2: 129711463; [histone H3]-lysine36 N-dimethyltransferase NSD1: 129701609; [histone H3]-lysine9 N-trimethyltransferase SETDB2: 129702836; calmodulin-lysine N-methyltransferase: camkmt; [histone H3]-lysine4 N-trimethyltransferase PRDM7/9: 129693732.
Glutaminyl-tRNA <=> L-Glutamyl-tRNA(Gln). Glutaminyl-tRNA + L-Glutamate + Orthophosphate + ADP <=> L-Glutamyl-tRNA(Gln) + L-Glutamine + ATP + H2O (R03905, EC 6.3.5.7). Catalysed by aspartyl-tRNA(Asn)/glutamyl-tRNA(Gln) amidotransferase subunit A: qrsl1 (129696905); aspartyl-tRNA(Asn)/glutamyl-tRNA(Gln) amidotransferase subunit B: gatb (129703980); aspartyl-tRNA(Asn)/glutamyl-tRNA(Gln) amidotransferase subunit C: gatc (129709126).
Chondroitin <=> Dermatan (R04104, EC 5.1.3.19). Catalysed by chondroitin-glucuronate 5-epimerase: 129696444, dse (129697337).
3-Hydroxyisovaleryl-CoA <=> 3-Methylcrotonyl-CoA. 3-Hydroxyisovaleryl-CoA <=> 3-Methylcrotonyl-CoA + H2O (R04137, EC 4.2.1.17). Catalysed by enoyl-CoA hydratase: echs1; enoyl-CoA hydratase / long-chain 3-hydroxyacyl-CoA dehydrogenase: 129697175.
2-Acyl-1-alkyl-sn-glycero-3-phosphate <=> 1-Alkyl-2-acylglycerol. 2-Acyl-1-alkyl-sn-glycero-3-phosphate + H2O <=> 1-Alkyl-2-acylglycerol + Orthophosphate (R04162, EC 3.1.3.4). Catalysed by phospholipid phosphatase: plpp1a, plpp3, plpp2a, 129714492.
Globoside <=> alpha-D-Galactosyl-(1->4)-beta-D-galactosyl-(1->4)-beta-D-glucosyl-(1<->1)-ceramide. alpha-D-Galactosyl-(1->4)-beta-D-galactosyl-(1->4)-beta-D-glucosyl-(1<->1)-ceramide + N-Acetyl-D-galactosamine <=> Globoside + H2O (R04184, EC 3.2.1.52). Catalysed by hexosaminidase: hexb.
(2S,3S)-3-Hydroxy-2-methylbutanoyl-CoA <=> 2-Methylacetoacetyl-CoA. (2S,3S)-3-Hydroxy-2-methylbutanoyl-CoA + NAD+ <=> 2-Methylacetoacetyl-CoA + NADH + H+ (R04203, EC 1.1.1.35). Catalysed by 3-hydroxyacyl-CoA dehydrogenase: hadh.
(2S,3S)-3-Hydroxy-2-methylbutanoyl-CoA <=> 2-Methylbut-2-enoyl-CoA. (2S,3S)-3-Hydroxy-2-methylbutanoyl-CoA <=> 2-Methylbut-2-enoyl-CoA + H2O (R04204, EC 4.2.1.17). Catalysed by enoyl-CoA hydratase: echs1; enoyl-CoA hydratase / long-chain 3-hydroxyacyl-CoA dehydrogenase: 129697175.
2-Methylbut-2-enoyl-CoA <=> (S)-2-Methylbutanoyl-CoA. (S)-2-Methylbutanoyl-CoA + Acceptor <=> 2-Methylbut-2-enoyl-CoA + Reduced acceptor (R03172, EC 1.3.8.1, 1.3.8.5, 1.3.8.7). Catalysed by butyryl-CoA dehydrogenase: acads; acyl-CoA dehydrogenase: acadm; short-chain 2-methylacyl-CoA dehydrogenase: acadsb.
2-Aminoethylphosphonate <=> CMP-2-aminoethylphosphonate. CTP + 2-Aminoethylphosphonate <=> Diphosphate + CMP-2-aminoethylphosphonate (R04247, EC 2.7.7.14). Catalysed by ethanolamine-phosphate cytidylyltransferase: pcyt2.
CMP-2-aminoethylphosphonate <=> Diacylglyceryl-2-aminoethylphosphonate. CMP-2-aminoethylphosphonate + 1,2-Diacyl-sn-glycerol <=> CMP + Diacylglyceryl-2-aminoethylphosphonate (R04920, EC 2.7.8.1). Catalysed by ethanolaminephosphotransferase: selenoi; choline/ethanolamine phosphotransferase: 129708777.
trans-3-Hydroxy-L-proline <=> 1-Pyrroline-2-carboxylate. trans-3-Hydroxy-L-proline <=> 1-Pyrroline-2-carboxylate + H2O (R04374, EC 4.2.1.77). Catalysed by trans-L-3-hydroxyproline dehydratase: 129700216.
O-1-Alk-1-enyl-2-acyl-sn-glycero-3-phosphoethanolamine <=> 1-Alkyl-2-acylglycerophosphoethanolamine. 1-Alkyl-2-acylglycerophosphoethanolamine + 2 Ferrocytochrome b5 + Oxygen + 2 H+ <=> O-1-Alk-1-enyl-2-acyl-sn-glycero-3-phosphoethanolamine + 2 Ferricytochrome b5 + 2 H2O (R04571, EC 1.14.19.77). Catalysed by plasmanylethanolamine desaturase: 129705022, 129707446.
O-1-Alk-1-enyl-2-acyl-sn-glycero-3-phosphoethanolamine <=> 1-Alkenyl-2-acylglycerol. O-1-Alk-1-enyl-2-acyl-sn-glycero-3-phosphoethanolamine + CMP <=> 1-Alkenyl-2-acylglycerol + CDP-ethanolamine (R07384, EC 2.7.8.1). Catalysed by ethanolaminephosphotransferase: selenoi; choline/ethanolamine phosphotransferase: 129708777.
O-1-Alk-1-enyl-2-acyl-sn-glycero-3-phosphoethanolamine <=> 2-Acyl-1-(1-alkenyl)-sn-glycero-3-phosphate. O-1-Alk-1-enyl-2-acyl-sn-glycero-3-phosphoethanolamine + H2O <=> 2-Acyl-1-(1-alkenyl)-sn-glycero-3-phosphate + Ethanolamine (R07385, EC 3.1.4.4). Catalysed by phospholipase D1/2: 129703416; phospholipase D3/4: 129700291, pld3, 129715505.
Phosphatidylinositol-3,4,5-trisphosphate <=> 1-Phosphatidyl-D-myo-inositol 4,5-bisphosphate. Phosphatidylinositol-3,4,5-trisphosphate + H2O <=> 1-Phosphatidyl-D-myo-inositol 4,5-bisphosphate + Orthophosphate (R04513, EC 3.1.3.67). Catalysed by phosphatidylinositol-3,4,5-trisphosphate 3-phosphatase and dual-specificity protein phosphatase PTEN: ptenb.
Phosphatidylinositol-3,4,5-trisphosphate <=> 1-Phosphatidyl-D-myo-inositol 4,5-bisphosphate. ATP + 1-Phosphatidyl-D-myo-inositol 4,5-bisphosphate <=> ADP + Phosphatidylinositol-3,4,5-trisphosphate (R04545, EC 2.7.1.153). Catalysed by phosphatidylinositol-4,5-bisphosphate 3-kinase catalytic subunit alpha/beta/delta: pik3cb (129703732), pik3cd (129711734); phosphatidylinositol-4,5-bisphosphate 3-kinase catalytic subunit gamma: 129704660, pik3cg (129708408).
D-Galactosyl-N-acetyl-D-galactosaminyl-(N-acetylneuraminyl)-D-galactosyl-D-glucosylceramide <=> N-Acetyl-D-galactosaminyl-(N-acetylneuraminyl)-D-galactosyl-D-glucosylceramide. D-Galactosyl-N-acetyl-D-galactosaminyl-(N-acetylneuraminyl)-D-galactosyl-D-glucosylceramide + H2O <=> N-Acetyl-D-galactosaminyl-(N-acetylneuraminyl)-D-galactosyl-D-glucosylceramide + D-Galactose (R04633, EC 3.2.1.23). Catalysed by beta-galactosidase: 129710798.
N-Acetyl-D-galactosaminyl-(N-acetylneuraminyl)-D-galactosyl-D-glucosylceramide <=> GM3. N-Acetyl-D-galactosaminyl-(N-acetylneuraminyl)-D-galactosyl-D-glucosylceramide + H2O <=> GM3 + N-Acetyl-D-galactosamine (R04586, EC 3.2.1.52). Catalysed by hexosaminidase: hexb.
GM3 <=> Lactosylceramide. Lactosylceramide + N-Acetylneuraminate <=> GM3 + H2O (R03491, EC 3.2.1.18). Catalysed by sialidase-1: neu1; sialidase-2/3/4: 129694147, 129695621, 129698337, neu4.
17alpha,21-Dihydroxy-5beta-pregnane-3,11,20-trione <=> Cortisone. 17alpha,21-Dihydroxy-5beta-pregnane-3,11,20-trione + NADP+ <=> Cortisone + NADPH + H+ (R02893, EC 1.3.1.3). Catalysed by 3-oxo-5-beta-steroid 4-dehydrogenase: 129706257, 129706259.
Dihydrocortisol <=> Cortisol. Dihydrocortisol + NADP+ <=> Cortisol + NADPH + H+ (R02841, EC 1.3.1.3). Catalysed by 3-oxo-5-beta-steroid 4-dehydrogenase: 129706257, 129706259.
21-Deoxycortisol <=> 11beta-Hydroxyprogesterone. 21-Deoxycortisol + [Oxidized NADPH---hemoprotein reductase] + H2O <=> 11beta-Hydroxyprogesterone + [Reduced NADPH---hemoprotein reductase] + Oxygen (R04852, EC 1.14.14.19). Catalysed by steroid 17alpha-monooxygenase / 17alpha-hydroxyprogesterone deacetylase: 129704116.
5-Hydroxyindoleacetaldehyde <=> 5-Hydroxyindoleacetate. 5-Hydroxyindoleacetaldehyde + NAD+ + H2O <=> 5-Hydroxyindoleacetate + H+ + NADH (R04903, EC 1.2.1.3). Catalysed by aldehyde dehydrogenase (NAD+): 129709155, 129710558, 129710561, 129713971; aldehyde dehydrogenase family 9 member A1: aldh9a1a.1; aldehyde dehydrogenase family 7 member A1: aldh7a1.
5-Hydroxykynurenamine <=> 4,6-Dihydroxyquinoline. 5-Hydroxykynurenamine + H2O + Oxygen <=> 4,6-Dihydroxyquinoline + Ammonia + Hydrogen peroxide + H2O (R04908, EC 1.4.3.4). Catalysed by monoamine oxidase: 129702194, maoa.
5-Hydroxykynurenamine <=> 5-Hydroxykynurenine. 5-Hydroxykynurenamine + CO2 <=> 5-Hydroxykynurenine (R04909, EC 4.1.1.28). Catalysed by aromatic-L-amino-acid/L-tryptophan decarboxylase: 129710410, 129710425.
Se-Methyl-L-selenocysteine <=> Methaneselenol. Se-Methyl-L-selenocysteine + H2O <=> Pyruvate + Ammonia + Methaneselenol (R09366, EC 4.4.1.1, 4.4.1.13). Catalysed by kynurenine---oxoglutarate transaminase / cysteine-S-conjugate beta-lyase / glutamine---phenylpyruvate transaminase: 129700731, 129711975; cystathionine gamma-lyase: 129701001.
L-Selenocystathionine <=> Selenohomocysteine. L-Selenocystathionine + H2O <=> Selenohomocysteine + Ammonia + Pyruvate (R04941, EC 4.4.1.13). Catalysed by kynurenine---oxoglutarate transaminase / cysteine-S-conjugate beta-lyase / glutamine---phenylpyruvate transaminase: 129700731, 129711975.
Selenohomocysteine <=> L-Selenomethionine. Selenohomocysteine + 5-Methyltetrahydropteroyltri-L-glutamate <=> L-Selenomethionine + Tetrahydropteroyltri-L-glutamate (R09365, EC 2.1.1.13). Catalysed by 5-methyltetrahydrofolate--homocysteine methyltransferase: mtr.
L-Selenomethionine <=> Methaneselenol. L-Selenomethionine + H2O <=> Methaneselenol + Ammonia + 2-Oxobutanoate (R04770, EC 4.4.1.1). Catalysed by cystathionine gamma-lyase: 129701001.
L-Selenomethionine <=> Selenomethionyl-tRNA(Met). ATP + L-Selenomethionine + tRNA(Met) <=> AMP + Diphosphate + Selenomethionyl-tRNA(Met) (R04773, EC 6.1.1.10). Catalysed by methionyl-tRNA synthetase: mars1 (129695191), mars2 (129702135).
D-Urobilinogen <=> Bilirubin beta-diglucuronide. Bilirubin beta-diglucuronide + 2 H2O + 3 Reduced acceptor <=> D-Urobilinogen + 2 D-Glucuronate + 3 Acceptor (R04979, EC 3.2.1.31). Catalysed by beta-glucuronidase: gusb.
GA1 <=> GA2. GA1 + H2O <=> GA2 + D-Galactose (R05112, EC 3.2.1.23). Catalysed by beta-galactosidase: 129710798.
GA2 <=> Lactosylceramide. GA2 + H2O <=> Lactosylceramide + N-Acetyl-D-galactosamine (R03492, EC 3.2.1.52). Catalysed by hexosaminidase: hexb.
trans-3-Chloroacrylic acid <=> trans-3-Chloroallyl aldehyde. trans-3-Chloroallyl aldehyde + H2O <=> trans-3-Chloroacrylic acid + 2 H+ (R05237, EC 1.2.1.3). Catalysed by aldehyde dehydrogenase (NAD+): 129709155, 129710558, 129710561, 129713971.
trans-3-Chloroallyl aldehyde <=> trans-3-Chloro-2-propene-1-ol. trans-3-Chloro-2-propene-1-ol + NAD+ <=> trans-3-Chloroallyl aldehyde + NADH + H+ (R05233, EC 1.1.1.1). Catalysed by S-(hydroxymethyl)glutathione dehydrogenase / alcohol dehydrogenase: 129700691.
cis-3-Chloroacrylic acid <=> cis-3-Chloroallyl aldehyde. cis-3-Chloroallyl aldehyde + H2O <=> cis-3-Chloroacrylic acid + 2 H+ (R05238, EC 1.2.1.3). Catalysed by aldehyde dehydrogenase (NAD+): 129709155, 129710558, 129710561, 129713971.
cis-3-Chloroallyl aldehyde <=> cis-3-Chloro-2-propene-1-ol. cis-3-Chloro-2-propene-1-ol + NAD+ <=> cis-3-Chloroallyl aldehyde + NADH + H+ (R05234, EC 1.1.1.1). Catalysed by S-(hydroxymethyl)glutathione dehydrogenase / alcohol dehydrogenase: 129700691.
Chloroacetic acid <=> Chloroacetaldehyde. Chloroacetaldehyde + NAD+ + H2O <=> Chloroacetic acid + NADH + H+ (R05286, EC 1.2.1.3). Catalysed by aldehyde dehydrogenase (NAD+): 129709155, 129710558, 129710561, 129713971.
Reduced riboflavin <=> Riboflavin. Reduced riboflavin + NADP+ <=> Riboflavin + NADPH + H+ (R05707, EC 1.5.1.30). Catalysed by biliverdin reductase / flavin reductase: blvrb.
1-Phosphatidyl-1D-myo-inositol 3,5-bisphosphate <=> 1-Phosphatidyl-1D-myo-inositol 3-phosphate. ATP + 1-Phosphatidyl-1D-myo-inositol 3-phosphate <=> ADP + 1-Phosphatidyl-1D-myo-inositol 3,5-bisphosphate (R05802, EC 2.7.1.150). Catalysed by 1-phosphatidylinositol-3-phosphate 5-kinase: pikfyve (129698571).
GT1aalpha <=> GD1a. CMP-N-acetylneuraminate + GD1a <=> CMP + GT1aalpha (R05945). Catalysed by N-acetylgalactosaminide alpha-2,6-sialyltransferase (sialyltransferase 7F): st6galnac6 (129712005).
GQ1balpha <=> GT1b. CMP-N-acetylneuraminate + GT1b <=> CMP + GQ1balpha (R05951). Catalysed by N-acetylgalactosaminide alpha-2,6-sialyltransferase (sialyltransferase 7F): st6galnac6.
GD1a <=> GM1b. CMP-N-acetylneuraminate + GM1b <=> CMP + GD1a (R05959, EC 2.4.3.7). Catalysed by N-acetylgalactosaminide alpha-2,6-sialyltransferase (sialyltransferase 7C): st6galnac3, 129714526; N-acetylgalactosaminide alpha-2,6-sialyltransferase (sialyltransferase 7E): st6galnac5a (129700716); N-acetylgalactosaminide alpha-2,6-sialyltransferase (sialyltransferase 7F): st6galnac6.
Forssman antigen <=> Globoside. H2O + Forssman antigen <=> N-Acetyl-D-galactosamine + Globoside (R05966, EC 3.2.1.49). Catalysed by alpha-N-acetylgalactosaminidase: 129707010, naga (129713764).
Globo-H <=> Galactosylgloboside. GDP-L-fucose + Galactosylgloboside <=> GDP + Globo-H (R05968, EC 2.4.1.69). Catalysed by galactoside 2-L-fucosyltransferase 1/2: 129707910, 129710321.
Sialyl-3-paragloboside <=> IV3NeuAc,III3Fuc-nLc4Cer. GDP-L-fucose + Sialyl-3-paragloboside <=> GDP + IV3NeuAc,III3Fuc-nLc4Cer (R06075, EC 2.4.1.-). Catalysed by galactoside alpha-1,3-fucosyltransferase 4: 129698268; galactoside alpha-1,3-fucosyltransferase 7: fut7 (129712129).
L-Allothreonine <=> Glycine. L-Allothreonine <=> Glycine + Acetaldehyde (R06171, EC 4.1.2.48). Catalysed by threonine aldolase: tha1.
Gal-TypeIIA glycolipid <=> Type IIIH glycolipid. GDP-L-fucose + Gal-TypeIIA glycolipid <=> GDP + Type IIIH glycolipid (R06031, EC 2.4.1.69). Catalysed by galactoside 2-L-fucosyltransferase 1/2: 129707910, 129710321.
20-HETE <=> Arachidonate. Arachidonate + [Reduced NADPH---hemoprotein reductase] + Oxygen <=> 20-HETE + [Oxidized NADPH---hemoprotein reductase] + H2O (R07041, EC 1.14.14.80). Catalysed by long-chain fatty acid omega-monooxygenase: 129701804.
11H-14,15-EETA <=> 15(S)-HPETE. 15(S)-HPETE <=> 11H-14,15-EETA (R07043, EC 1.14.14.1). Catalysed by cytochrome P450 family 2 subfamily C: 129714142, 129714143; cytochrome P450 family 2 subfamily J: 129700975.
